capsaicin biosynthesis in an organism or community that the file does not name
Subsystem of miBC2022_Adlercreutzia_aquisgranensis_DSM108611-draft (thh32/MiMiC2), a genome-scale metabolic model of an organism or community that the file does not name. It holds 33 reactions and 1 gene.

1. Butanoate:CoA ligase (AMP-forming), EC 6.2.1.3
   ATP + CoA + Butyrate => H+ + AMP + PPi + Butyryl-CoA  (cytosol)
   Genes: NODE_2_length_231501_cov_405.541759_181811_183469
   KEGG R01176; MetaNetX MNXR106852

2. Palmitate:CoA ligase (AMP-forming), EC 6.2.1.3
   ATP + CoA + Palmitate => H+ + AMP + PPi + Palmitoyl-CoA  (cytosol)
   Genes: NODE_2_length_231501_cov_405.541759_181811_183469
   KEGG R01280; MetaNetX MNXR99153

3. FACOAL140(ISO), EC 6.2.1.3
   ATP + CoA + fa1 => AMP + PPi + fa1coa  (cytosol)
   Genes: NODE_2_length_231501_cov_405.541759_181811_183469

4. FACOAL150(anteiso), EC 6.2.1.3
   ATP + CoA + fa4 => AMP + PPi + fa4coa  (cytosol)
   Genes: NODE_2_length_231501_cov_405.541759_181811_183469

5. FACOAL150(ISO), EC 6.2.1.3
   ATP + CoA + fa3 => AMP + PPi + fa3coa  (cytosol)
   Genes: NODE_2_length_231501_cov_405.541759_181811_183469

6. FACOAL160(ISO), EC 6.2.1.3
   ATP + CoA + fa6 => AMP + PPi + fa6coa  (cytosol)
   Genes: NODE_2_length_231501_cov_405.541759_181811_183469

7. FACOAL170(anteiso), EC 6.2.1.3
   ATP + CoA + fa12 => AMP + PPi + fa12coa  (cytosol)
   Genes: NODE_2_length_231501_cov_405.541759_181811_183469

8. FACOAL170(ISO), EC 6.2.1.3
   ATP + CoA + fa11 => AMP + PPi + fa11coa  (cytosol)
   Genes: NODE_2_length_231501_cov_405.541759_181811_183469

9. acyl-coenzyme A ligase, EC 6.2.1.3
   ATP + CoA + Myristic acid => H+ + AMP + PPi + Myristoyl-CoA  (cytosol)
   Genes: NODE_2_length_231501_cov_405.541759_181811_183469

10. fatty-acid-CoA ligase (decanoate transport via vectoral Co-A coupling), EC 6.2.1.3
   ATP [cytosol] + CoA [cytosol] + H+ [extracellular space] + Decanoate [extracellular space] => 2 H+ [cytosol] + AMP [cytosol] + PPi [cytosol] + Decanoyl-CoA [cytosol]
   Genes: NODE_2_length_231501_cov_405.541759_181811_183469

11. fatty-acid-CoA ligase (dodecanoate transport via vectoral Co-A coupling), EC 6.2.1.3
   ATP [cytosol] + CoA [cytosol] + H+ [extracellular space] + ddca [extracellular space] => 2 H+ [cytosol] + AMP [cytosol] + PPi [cytosol] + Lauroyl-CoA [cytosol]
   Genes: NODE_2_length_231501_cov_405.541759_181811_183469

12. fatty-acid-CoA ligase (tetradecanoate transport via vectoral Co-A coupling), EC 6.2.1.3
   ATP [cytosol] + CoA [cytosol] + H+ [extracellular space] + Myristic acid [extracellular space] => 2 H+ [cytosol] + AMP [cytosol] + PPi [cytosol] + Myristoyl-CoA [cytosol]
   Genes: NODE_2_length_231501_cov_405.541759_181811_183469

13. fatty-acid-CoA ligase (tetradecenoate transport via vectoral Co-A coupling), EC 6.2.1.3
   ATP [cytosol] + CoA [cytosol] + H+ [extracellular space] + tetradecenoate [extracellular space] => H+ [cytosol] + AMP [cytosol] + PPi [cytosol] + Tetradecenoyl-CoA [cytosol]
   Genes: NODE_2_length_231501_cov_405.541759_181811_183469

14. fatty-acid-CoA ligase (hexadecanoate transport via vectoral Co-A coupling), EC 6.2.1.3
   ATP [cytosol] + CoA [cytosol] + H+ [extracellular space] + Palmitate [extracellular space] => 2 H+ [cytosol] + AMP [cytosol] + PPi [cytosol] + Palmitoyl-CoA [cytosol]
   Genes: NODE_2_length_231501_cov_405.541759_181811_183469

15. fatty-acid-CoA ligase (hexadecenoate transport via vectoral Co-A coupling), EC 6.2.1.3
   ATP [cytosol] + CoA [cytosol] + H+ [extracellular space] + hexadecenoate [extracellular space] => H+ [cytosol] + AMP [cytosol] + PPi [cytosol] + Hexadecenoyl-CoA [cytosol]
   Genes: NODE_2_length_231501_cov_405.541759_181811_183469

16. fatty-acid-CoA ligase (octadecanoate transport via vectoral Co-A coupling), EC 6.2.1.3
   ATP [cytosol] + CoA [cytosol] + H+ [extracellular space] + ocdca [extracellular space] => 2 H+ [cytosol] + AMP [cytosol] + PPi [cytosol] + strcoa [cytosol]
   Genes: NODE_2_length_231501_cov_405.541759_181811_183469

17. fatty-acid-CoA ligase (octadecenoate transport via vectoral Co-A coupling), EC 6.2.1.3
   ATP [cytosol] + CoA [cytosol] + H+ [extracellular space] + octadecenoate [extracellular space] => H+ [cytosol] + AMP [cytosol] + PPi [cytosol] + Octadecenoyl-CoA [cytosol]
   Genes: NODE_2_length_231501_cov_405.541759_181811_183469

18. fatty-acid-CoA ligase (hexanoate transport via vectoral Co-A coupling), EC 6.2.1.3
   ATP [cytosol] + CoA [cytosol] + H+ [extracellular space] + Hexanoate [extracellular space] => 2 H+ [cytosol] + AMP [cytosol] + PPi [cytosol] + Hexanoyl-CoA [cytosol]
   Genes: NODE_2_length_231501_cov_405.541759_181811_183469

19. fatty-acid-CoA ligase (octanoate transport via vectoral Co-A coupling), EC 6.2.1.3
   ATP [cytosol] + CoA [cytosol] + H+ [extracellular space] + octanoate [extracellular space] => 2 H+ [cytosol] + AMP [cytosol] + PPi [cytosol] + Octanoyl-CoA [cytosol]
   Genes: NODE_2_length_231501_cov_405.541759_181811_183469

20. octanoyl-CoA ligase, EC 6.2.1.3
   ATP + CoA + octanoate => H+ + AMP + PPi + Octanoyl-CoA  (cytosol)
   Genes: NODE_2_length_231501_cov_405.541759_181811_183469
   MetaNetX MNXR99205

21. fatty-acid--CoA ligase (octadecynoate), EC 6.2.1.3
   ATP + CoA + octadecynoate => AMP + PPi + Octadecynoyl-CoA  (cytosol)
   Genes: NODE_2_length_231501_cov_405.541759_181811_183469

22. acyl-coenzyme A ligase, EC 6.2.1.3
   ATP + CoA + ocdca => H+ + AMP + PPi + strcoa  (cytosol)
   Genes: NODE_2_length_231501_cov_405.541759_181811_183469
   MetaNetX MNXR99164

23. acyl-coenzyme A ligase, EC 6.2.1.3
   ATP + CoA + ddca => H+ + AMP + PPi + Lauroyl-CoA  (cytosol)
   Genes: NODE_2_length_231501_cov_405.541759_181811_183469
   MetaNetX MNXR120051

24. fatty-acid--CoA ligase (decanoate), peroxisomal, EC 6.2.1.3
   ATP + CoA + Decanoate => H+ + AMP + PPi + Decanoyl-CoA  (cytosol)
   Genes: NODE_2_length_231501_cov_405.541759_181811_183469
   MetaNetX MNXR118203

25. fatty-acid--CoA ligase (Iso-C16:1), EC 6.2.1.3
   ATP + CoA + Fatty acid (Iso-C16:1) <=> H+ + AMP + PPi + Iso-C16:1 CoA  (cytosol)
   Genes: NODE_2_length_231501_cov_405.541759_181811_183469

26. fatty-acid--CoA ligase (anteiso-C17:1), EC 6.2.1.3
   ATP + CoA + Fatty acid (Anteiso-C17:1) <=> H+ + AMP + PPi + Anteiso-C17:1 CoA  (cytosol)
   Genes: NODE_2_length_231501_cov_405.541759_181811_183469

27. fatty-acid--CoA ligase (Iso-C17:1), EC 6.2.1.3
   ATP + CoA + Fatty acid (Iso-C17:1) <=> H+ + AMP + PPi + Iso-C17:1 CoA  (cytosol)
   Genes: NODE_2_length_231501_cov_405.541759_181811_183469

28. fatty-acid--CoA ligase (Iso-C14:0), EC 6.2.1.3
   ATP + CoA + fa1 => AMP + PPi + Iso-C14:0 CoA  (cytosol)
   Genes: NODE_2_length_231501_cov_405.541759_181811_183469

29. fatty-acid--CoA ligase (anteiso-C15:0), EC 6.2.1.3
   ATP + CoA + fa4 => AMP + PPi + Anteiso-C15:0 CoA  (cytosol)
   Genes: NODE_2_length_231501_cov_405.541759_181811_183469

30. fatty-acid--CoA ligase (Iso-C15:0), EC 6.2.1.3
   ATP + CoA + fa3 => AMP + PPi + Iso-C15:0 CoA  (cytosol)
   Genes: NODE_2_length_231501_cov_405.541759_181811_183469

31. fatty-acid--CoA ligase (Iso-C16:0), EC 6.2.1.3
   ATP + CoA + fa6 => AMP + PPi + Iso-C16:0 CoA  (cytosol)
   Genes: NODE_2_length_231501_cov_405.541759_181811_183469

32. fatty-acid--CoA ligase (Iso-C17:0), EC 6.2.1.3
   ATP + CoA + fa11 => AMP + PPi + Iso-C17:0 CoA  (cytosol)
   Genes: NODE_2_length_231501_cov_405.541759_181811_183469

33. acyl coa transferase (c18:1(c9)), EC 6.2.1.3
   ATP + CoA + Oleate => H+ + AMP + PPi + cis-octadec-9-enoyl-coa  (cytosol)
   Genes: NODE_2_length_231501_cov_405.541759_181811_183469
   MetaNetX MNXR122919